Lactobacillus rhamnosus L34 (Tjmoutinho/Lactobacillus): Alanine, aspartate and glutamate metabolism
Organism: Lacticaseibacillus rhamnosus
12 reactions and 13 genes.
The model file names no subsystems; reactions are grouped by the subsystem or pathway that their identifiers have in BiGG, VMH, KEGG or MetaCyc, so a group may be only a fragment of its pathway.

1. Succinate-semialdehyde:NADP+ oxidoreductase, EC 1.2.1.16, 1.2.1.79
   H2O + NADP + 4-Oxobutanoate → NADPH + Succinate + 2 H+  (cytosol)
   Genes: 1390384_._3_._peg_._1476

2. N-Acetyl-L-aspartate amidohydrolase, EC 3.5.1.15
   H2O + N-Acetyl-L-aspartate ⇌ Acetate + L-Aspartate  (cytosol)
   Genes: 1390384_._3_._peg_._2027

3. L-Aspartate:2-oxoglutarate aminotransferase, EC 2.6.1.1
   2-Oxoglutarate + L-Aspartate ⇌ L-Glutamate + Oxaloacetate  (cytosol)
   Genes: 1390384_._3_._peg_._2511 or 1390384_._3_._peg_._357

4. L-Glutamate:ammonia ligase (ADP-forming), EC 6.3.1.2
   ATP + NH3 + L-Glutamate → ADP + Phosphate + L-Glutamine + H+  (cytosol)
   Genes: 1390384_._3_._peg_._189

5. L-Glutamate:NADP+ oxidoreductase (transaminating), EC 1.4.1.13
   NADP + 2 L-Glutamate ⇌ NADPH + 2-Oxoglutarate + L-Glutamine + H+  (cytosol)
   Genes: 1390384_._3_._peg_._1712 and 1390384_._3_._peg_._1713

6. L-Glutamate:NADP+ oxidoreductase (deaminating), EC 1.4.1.3, 1.4.1.4
   H2O + NADP + L-Glutamate ⇌ NADPH + NH3 + 2-Oxoglutarate + H+  (cytosol)
   Genes: 1390384_._3_._peg_._2710

7. L-Citrulline:L-aspartate ligase (AMP-forming), EC 6.3.4.5
   ATP + L-Aspartate + Citrulline ⇌ PPi + AMP + 2 H+ + L-Argininosuccinate  (cytosol)
   Genes: 1390384_._3_._peg_._2084

8. 2-(Nomega-L-arginino)succinate arginine-lyase (fumarate-forming), EC 4.3.2.1
   L-Argininosuccinate ⇌ L-Arginine + Fumarate  (cytosol)
   Genes: 1390384_._3_._peg_._2085

9. L-Aspartate ammonia-lyase, EC 3.5.1.38, 4.3.1.1
   L-Aspartate ⇌ NH3 + Fumarate  (cytosol)
   Genes: 1390384_._3_._peg_._2135

10. Succinate-semialdehyde:NAD+ oxidoreductase, EC 1.2.1.16, 1.2.1.24
   H2O + NAD + 4-Oxobutanoate → NADH + Succinate + 2 H+  (cytosol)
   Genes: 1390384_._3_._peg_._1476

11. Carbon-dioxide:ammonia ligase (ADP-forming,carbamate-phosphorylating), EC 6.3.4.16, 6.3.4.16-
   H2O + 2 ATP + CO2 + NH3 ⇌ 2 ADP + Phosphate + 3 H+ + Carbamoylphosphate  (cytosol)
   Genes: 1390384_._3_._peg_._1731

12. L-Asparagine amidohydrolase, EC 3.5.1.1, 3.5.1.38
   H2O + L-Asparagine → NH3 + L-Aspartate  (cytosol)
   Genes: 1390384_._3_._peg_._1445

Genes: 1390384_._3_._peg_._1476, 1390384_._3_._peg_._2085, 1390384_._3_._peg_._2027, 1390384_._3_._peg_._189, 1390384_._3_._peg_._1731, 1390384_._3_._peg_._2710, 1390384_._3_._peg_._2511, 1390384_._3_._peg_._357, 1390384_._3_._peg_._2084, 1390384_._3_._peg_._1712, 1390384_._3_._peg_._1713, 1390384_._3_._peg_._1445, 1390384_._3_._peg_._2135